One subsystem of EMBL GEMs Blautia producta ATCC 27340 DSM 2950, a genome-scale metabolic model of Blautia producta ATCC 27340 DSM 2950: 4 reactions.
The model file names no subsystems; reactions are grouped by the subsystem or pathway that their identifiers have in BiGG, VMH, KEGG or MetaCyc, so a group may be only a fragment of its pathway.

1. Fatty acid synthase  n C120, EC 2.3.1.85
   Decanoate (n-C10:0) + 3 H+ + Malonyl-CoA + 2 NADPH → CO2 + CoA + Dodecanoate (n-C12:0) + H2O + 2 NADP+  (cytosol)

2. PLIPA1E160, EC 3.1.1.32
   H2O + Phosphatidylethanolamine (dihexadecanoyl, n-C16:0) → 2-Acyl-sn-glycero-3-phosphoethanolamine (n-C16:0) + H+ + Hexadecanoate (n-C16:0)  (cytosol)

3. PLIPA1E180, EC 3.1.1.32
   H2O + Phosphatidylethanolamine (dioctadecanoyl, n-C18:0) → 2-Acyl-sn-glycero-3-phosphoethanolamine (n-C18:0) + H+ + Octadecanoate (n-C18:0)  (cytosol)

4. FAS200
   3 H+ + Malonyl-CoA + 2 NADPH + Octadecanoate (n-C18:0) → CO2 + CoA + H2O + 2 NADP+ + Arachidic acid  (cytosol)

Subsystem: Fatty Acid Metabolism